beta-Alanine metabolism in an organism or community that the file does not name
Subsystem of outputD (diCenzo-GC/Tn-Core), a genome-scale metabolic model of an organism or community that the file does not name. It holds 3 reactions and 3 genes.
The model file names no subsystems; reactions are grouped by the subsystem or pathway that their identifiers have in BiGG, VMH, KEGG or MetaCyc, so a group may be only a fragment of its pathway.

1. L-Alanine:3-oxopropanoate aminotransferase (rxn00656_c0), EC 2.6.1.18
   L-Alanine + 3-Oxopropanoate <=> Pyruvate + beta-Alanine  (cytosol)
   Genes: smc01534

2. Pantoate beta alanine ligase AMP forming (rxn01791_c0), EC 6.3.2.1
   ATP + beta-Alanine + Pantoate => PPi + AMP + PAN  (cytosol)
   Genes: smc01880

3. 3-Oxopropanoate:NAD+ oxidoreductase (decarboxylating, (rxn00501_c0), EC 1.2.1.18, 1.2.1.27
   CoA + NAD + 3-Oxopropanoate <=> CO2 + Acetyl-CoA + NADH  (cytosol)
   Genes: smc00781